Fatty acid synthesis in Bacillus subtilis subsp. subtilis str. 168
Subsystem of th2_transposed_filled_constrained (YahyaFarooqi/AntiGEM), a genome-scale metabolic model of Bacillus subtilis subsp. subtilis str. 168. It holds 7 reactions and 9 genes.
The model file names no subsystems; reactions are grouped by the subsystem or pathway that their identifiers have in BiGG, VMH, KEGG or MetaCyc, so a group may be only a fragment of its pathway.

- 14 H+ + Isobutyryl-CoA + 5 Malonyl CoA + 10 Nicotinamide adenine dinucleotide phosphate - reduced -> 5 CO2 + 6 Coenzyme A + Fatty acid (Iso-C14:0) + 4 H2O + 10 Nicotinamide adenine dinucleotide phosphate in the cytosol. B-ketoacyl synthetase (Iso-C14:0) (EC 2.3.1.41), encoded by (fabD [BSU15900] and fabF [BSU11340] and fabG [BSU15910] and fabHA [BSU11330] and fabI [BSU11720] and ycsD [BSU04030]) or (fabD [BSU15900] and fabF [BSU11340] and fabG [BSU15910] and fabHB [BSU10170] and fabL [BSU08650] and fabZ [BSU36370]). MetaNetX MNXR100907.
- Acetyl-CoA + 23 H+ + 8 Malonyl CoA + 16 Nicotinamide adenine dinucleotide phosphate - reduced -> 8 CO2 + 9 Coenzyme A + 7 H2O + 16 Nicotinamide adenine dinucleotide phosphate + Octadecanoate (n-C18:0) in the cytosol. B-ketoacyl synthetase (octadecanoate) (EC 2.3.1.41), encoded by (fabD [BSU15900] and fabF [BSU11340] and fabG [BSU15910] and fabHA [BSU11330] and fabI [BSU11720] and ycsD [BSU04030]) or (fabD [BSU15900] and fabF [BSU11340] and fabG [BSU15910] and fabHB [BSU10170] and fabL [BSU08650] and fabZ [BSU36370]). MetaNetX MNXR100911.
- 14 H+ + Isovaleryl-CoA + 5 Malonyl CoA + 10 Nicotinamide adenine dinucleotide phosphate - reduced -> 5 CO2 + 6 Coenzyme A + Fatty acid (Iso-C15:0) + 4 H2O + 10 Nicotinamide adenine dinucleotide phosphate in the cytosol. B-ketoacyl synthetase (Iso-C15:0) (EC 2.3.1.41), encoded by (fabD [BSU15900] and fabF [BSU11340] and fabG [BSU15910] and fabHB [BSU10170] and fabL [BSU08650] and fabZ [BSU36370]) or (fabD [BSU15900] and fabF [BSU11340] and fabG [BSU15910] and fabHA [BSU11330] and fabI [BSU11720] and ycsD [BSU04030]). MetaNetX MNXR100919.
- 2-Methylbutanoyl-CoA + 14 H+ + 5 Malonyl CoA + 10 Nicotinamide adenine dinucleotide phosphate - reduced -> 5 CO2 + 6 Coenzyme A + Fatty acid (Anteiso-C15:0) + 4 H2O + 10 Nicotinamide adenine dinucleotide phosphate in the cytosol. B-ketoacyl synthetase (Anteiso-C15:0) (EC 2.3.1.41), encoded by (fabD [BSU15900] and fabF [BSU11340] and fabG [BSU15910] and fabHA [BSU11330] and fabI [BSU11720] and ycsD [BSU04030]) or (fabD [BSU15900] and fabF [BSU11340] and fabG [BSU15910] and fabHB [BSU10170] and fabL [BSU08650] and fabZ [BSU36370]). MetaNetX MNXR100920.
- 17 H+ + Isobutyryl-CoA + 6 Malonyl CoA + 12 Nicotinamide adenine dinucleotide phosphate - reduced -> 6 CO2 + 7 Coenzyme A + Fatty acid (iso-C16:0) + 5 H2O + 12 Nicotinamide adenine dinucleotide phosphate in the cytosol. B-ketoacyl synthetase (Iso-C16:0) (EC 2.3.1.41), encoded by (fabD [BSU15900] and fabF [BSU11340] and fabG [BSU15910] and fabHA [BSU11330] and fabI [BSU11720] and ycsD [BSU04030]) or (fabD [BSU15900] and fabF [BSU11340] and fabG [BSU15910] and fabHB [BSU10170] and fabL [BSU08650] and fabZ [BSU36370]). MetaNetX MNXR100922.
- 17 H+ + Isovaleryl-CoA + 6 Malonyl CoA + 12 Nicotinamide adenine dinucleotide phosphate - reduced -> 6 CO2 + 7 Coenzyme A + Fatty acid (Iso-C17:0) + 5 H2O + 12 Nicotinamide adenine dinucleotide phosphate in the cytosol. B-ketoacyl synthetase (Iso-C17:0) (EC 2.3.1.41), encoded by (fabD [BSU15900] and fabF [BSU11340] and fabG [BSU15910] and fabHA [BSU11330] and fabI [BSU11720] and ycsD [BSU04030]) or (fabD [BSU15900] and fabF [BSU11340] and fabG [BSU15910] and fabHB [BSU10170] and fabL [BSU08650] and fabZ [BSU36370]). MetaNetX MNXR100909.
- 2-Methylbutanoyl-CoA + 17 H+ + 6 Malonyl CoA + 12 Nicotinamide adenine dinucleotide phosphate - reduced -> 6 CO2 + 7 Coenzyme A + Fatty acid (Anteiso-C17:0) + 5 H2O + 12 Nicotinamide adenine dinucleotide phosphate in the cytosol. B-ketoacyl synthetase (Anteiso-C17:0) (EC 2.3.1.41), encoded by (fabD [BSU15900] and fabF [BSU11340] and fabG [BSU15910] and fabI [BSU11720] and ycsD [BSU04030]) or (fabD [BSU15900] and fabF [BSU11340] and fabG [BSU15910] and fabHB [BSU10170] and fabL [BSU08650] and fabZ [BSU36370]). MetaNetX MNXR100910.

Genes: fabD, fabF, fabG, fabHA, fabI, ycsD, fabHB, fabL, fabZ